Nitrogen metabolism in Acinetobacter baumannii strain 470.1311
Subsystem of iCN718 strain model 470.1311, a genome-scale metabolic model of Acinetobacter baumannii strain 470.1311. It holds 13 reactions and 15 genes.

reaction | equation | compartment | EC | gene rule | PMID
HCO3E: HCO3 equilibration reaction | CO2 + H2O → H+ + Bicarbonate | cytosol | 4.2.1.1 | ABAYE0262 or ABAYE2809 | -
NO3R2: Nitrate reductase (Menaquinol-8) | 2 H+ [cytosol] + Menaquinol 8 [cytosol] + Nitrate [cytosol] → H2O [cytosol] + 2 H+ [extracellular space] + Menaquinone 8 [cytosol] + Nitrite [cytosol] | several | - | ABAYE1546 | -
NTRIR2x: Nitrite Reductase (NADH) | 5 H+ + 3 NADH + Nitrite → 2 H2O + 3 NAD+ + Ammonium | cytosol | 1.7.1.15, 1.7.1.4 | ABAYE1544 | -
NTRIR2y: Nitrite Reductase (NADPH) | 5 H+ + 3 NADPH + Nitrite → 2 H2O + 3 NADP+ + Ammonium | cytosol | 1.7.1.4 | ABAYE1544 | -
NPPDO: 2-nitropropane dioxygenase | 2 2-Nitropropane + O2 ⇌ 2 Acetone + 2 H+ + 2 Nitrite | cytosol | 1.13.11.32, 1.13.12.16 | ABAYE0966 or ABAYE2310 | -
ASPT: L-aspartase | L-Aspartate ⇌ Fumarate + Ammonium | cytosol | 4.3.1.1 | aspA | -
DAAD: D-Amino acid dehydrogenase | D-Alanine + FAD + H2O ⇌ FADH2 + Ammonium + Pyruvate | cytosol | 1.4.99.1 | ABAYE1567 or ABAYE3774 | -
ANDO1 | Anthranilate + NADH + O2 → Catechol + CO2 + NAD+ + Ammonia | cytosol | - | ABAYE1896 and ABAYE1897 | -
ANDO2 | Anthranilate + NADPH + O2 → Catechol + CO2 + NADP+ + Ammonia | cytosol | - | ABAYE1896 and ABAYE1897 | -
GLUSy: Glutamate synthase (NADPH) | 2-Oxoglutarate + L-Glutamine + H+ + NADPH ⇌ 2 L-Glutamate + NADP+ | cytosol | 1.4.1.13 | ABAYE0298 and ABAYE0299 | -
GLUSx_copy1: Glutamate synthase  NADH2 | 2-Oxoglutarate + L-Glutamine + H+ + NADH ⇌ 2 L-Glutamate + NAD+ | cytosol | 1.4.1.14 | ABAYE0298 and ABAYE0299 | -
GDH1: Glutamate dehydrogenase (NAD) | L-Glutamate + H2O + NAD+ ⇌ 2-Oxoglutarate + 2 H+ + NADH + Ammonia | cytosol | 1.4.1.2, 1.4.1.3, 1.4.1.4 | ABAYE0351 or ABAYE2764 | -
GLUDy: Glutamate dehydrogenase (NADP) | L-Glutamate + H2O + NADP+ ⇌ 2-Oxoglutarate + H+ + NADPH + Ammonium | cytosol | 1.4.1.13, 1.4.1.3, 1.4.1.4 | ABAYE0351 or ABAYE2764 | -

Genes: ABAYE0262, ABAYE2809, ABAYE1546, ABAYE1544, aspA, ABAYE0966, ABAYE2310, ABAYE0298, ABAYE0299, ABAYE0351, ABAYE2764, ABAYE1567, ABAYE3774, ABAYE1896, ABAYE1897